glucosinolate activation in an organism or community that the file does not name
Subsystem of GCA_003315195.1 (dienerlab/2026_strain_course), a genome-scale metabolic model of an organism or community that the file does not name. It holds 4 reactions and 1 gene.

reaction | equation | compartment | EC | gene rule | PMID
rxn02865_c0: Thioglucoside glucohydrolase | H2O + Glucobrassicin => H+ + Sulfate + D-Glucose + S + 3-Indoleacetonitrile | cytosol | 3.2.1.147 | QNRV01000044_1_10 | -
rxn05945_c0: Thioglucoside glucohydrolase | Thiol + Sugar => H2O + Thioglucoside | cytosol | 3.2.1.147 | QNRV01000044_1_10 | -
rxn15446_c0: Thioglucoside glucohydrolase | H2O + Glucobrassicin => H+ + Sulfate + S + 3-Indoleacetonitrile + beta-D-Glucose | cytosol | 3.2.1.147 | QNRV01000044_1_10 | -
rxn15447_c0: Thioglucoside glucohydrolase | H2O + Glucobrassicin => H+ + Sulfate + S + 3-Indoleacetonitrile + ALPHA-D-GLUCOSE | cytosol | 3.2.1.147 | QNRV01000044_1_10 | -